Ascorbate and aldarate metabolism in an organism or community that the file does not name
Subsystem of S50_minglc_871_04-11-2021 (andreas-wagner-uzh/community-assembly-2022), a genome-scale metabolic model of an organism or community that the file does not name. It holds 4 reactions.
The model file names no subsystems; reactions are grouped by the subsystem or pathway that their identifiers have in BiGG, VMH, KEGG or MetaCyc, so a group may be only a fragment of its pathway.

reaction | equation | compartment | EC | gene rule | PMID
rxn07495 | galctn-L -> H2O + L-Galactono-1,4-lactone | cytosol | - | - | -
rxn00449 | L-xylo-Hexulonolactone -> L-Ascorbate | cytosol | - | - | -
L-Dehydroascorbate lactonohydrolase | H2O + Dehydroascorbate -> 23doguln | cytosol | - | - | -
D-Glucuronolactone lactonohydrolase | H2O + Glucurone <-> glcur | cytosol | - | - | -